AGORA2 Escherichia coli 97 0259: Transport, periplasmatic (part 2 of 5)
Organism: Escherichia coli 97 0259
1151 reactions.

215. Glucuronate transport in via proton symport N-(4-Hydroxyphenyl)Propanamide Glucuronide (AM5 Glucuronide), periplasmatic
   N-(4-Hydroxyphenyl)Propanamide Glucuronide (AM5 Glucuronide) [periplasm] + H+ [periplasm] => N-(4-Hydroxyphenyl)Propanamide Glucuronide (AM5 Glucuronide) [cytosol] + H+ [cytosol]

216. beta-glucuronidase reaction product export N-(4-Hydroxyphenyl)Propanamide (AM5), periplasmatic
   N-(4-Hydroxyphenyl)Propanamide (AM5) [cytosol] => N-(4-Hydroxyphenyl)Propanamide (AM5) [periplasm]

217. N-(4-Hydroxyphenyl)Propanamide (AM5) diffusion extracellular to periplasm
   N-(4-Hydroxyphenyl)Propanamide (AM5) [extracellular space] <=> N-(4-Hydroxyphenyl)Propanamide (AM5) [periplasm]

218. Desmethylnoralfentanil Glucuronide (AM6 Glucuronide) diffusion extracellular to periplasm
   Desmethylnoralfentanil Glucuronide (AM6 Glucuronide) [extracellular space] <=> Desmethylnoralfentanil Glucuronide (AM6 Glucuronide) [periplasm]

219. Glucuronate transport in via proton symport Desmethylnoralfentanil Glucuronide (AM6 Glucuronide), periplasmatic
   Desmethylnoralfentanil Glucuronide (AM6 Glucuronide) [periplasm] + H+ [periplasm] => Desmethylnoralfentanil Glucuronide (AM6 Glucuronide) [cytosol] + H+ [cytosol]

220. beta-glucuronidase reaction product export Desmethylnoralfentanil (AM6), periplasmatic
   Desmethylnoralfentanil (AM6) [cytosol] => Desmethylnoralfentanil (AM6) [periplasm]

221. Desmethylnoralfentanil (AM6) diffusion extracellular to periplasm
   Desmethylnoralfentanil (AM6) [extracellular space] <=> Desmethylnoralfentanil (AM6) [periplasm]

222. Carboxylamiodarone Glucuronide (M19) diffusion extracellular to periplasm
   Carboxylamiodarone Glucuronide (M19) [extracellular space] <=> Carboxylamiodarone Glucuronide (M19) [periplasm]

223. Glucuronate transport in via proton symport Carboxylamiodarone Glucuronide (M19), periplasmatic
   Carboxylamiodarone Glucuronide (M19) [periplasm] + H+ [periplasm] => Carboxylamiodarone Glucuronide (M19) [cytosol] + H+ [cytosol]

224. beta-glucuronidase reaction product export Carboxylamiodarone (M12), periplasmatic
   Carboxylamiodarone (M12) [cytosol] => Carboxylamiodarone (M12) [periplasm]

225. Carboxylamiodarone (M12) diffusion extracellular to periplasm
   Carboxylamiodarone (M12) [extracellular space] <=> Carboxylamiodarone (M12) [periplasm]

226. Amiodarone Glucuronide (M16) diffusion extracellular to periplasm
   Amiodarone Glucuronide (M16) [extracellular space] <=> Amiodarone Glucuronide (M16) [periplasm]

227. Glucuronate transport in via proton symport Amiodarone Glucuronide (M16), periplasmatic
   Amiodarone Glucuronide (M16) [periplasm] + H+ [periplasm] => Amiodarone Glucuronide (M16) [cytosol] + H+ [cytosol]

228. beta-glucuronidase reaction product export Amiodarone, periplasmatic
   Amiodarone [cytosol] => Amiodarone [periplasm]

229. Amiodarone diffusion extracellular to periplasm
   Amiodarone [extracellular space] <=> Amiodarone [periplasm]

230. Amantadine M6 Glucuronide diffusion extracellular to periplasm
   Amantadine M6 Glucuronide [extracellular space] <=> Amantadine M6 Glucuronide [periplasm]

231. Glucuronate transport in via proton symport Amantadine M6 Glucuronide, periplasmatic
   Amantadine M6 Glucuronide [periplasm] + H+ [periplasm] => Amantadine M6 Glucuronide [cytosol] + H+ [cytosol]

232. beta-glucuronidase reaction product export Oxidation Product Of M3 M6, periplasmatic
   Oxidation Product Of M3 M6 [cytosol] => Oxidation Product Of M3 M6 [periplasm]

233. Oxidation Product Of M3 M6 diffusion extracellular to periplasm
   Oxidation Product Of M3 M6 [extracellular space] <=> Oxidation Product Of M3 M6 [periplasm]

234. 4-Aminobenzoylglycine Glucuronide diffusion extracellular to periplasm
   4-Aminobenzoylglycine Glucuronide [extracellular space] <=> 4-Aminobenzoylglycine Glucuronide [periplasm]

235. Glucuronate transport in via proton symport 4-Aminobenzoylglycine Glucuronide, periplasmatic
   4-Aminobenzoylglycine Glucuronide [periplasm] + H+ [periplasm] => 4-Aminobenzoylglycine Glucuronide [cytosol] + H+ [cytosol]

236. beta-glucuronidase reaction product export 4-Aminobenzoylglycine, periplasmatic
   4-Aminobenzoylglycine [cytosol] => 4-Aminobenzoylglycine [periplasm]

237. 4-Aminobenzoylglycine diffusion extracellular to periplasm
   4-Aminobenzoylglycine [extracellular space] <=> 4-Aminobenzoylglycine [periplasm]

238. 7-Amino Nitrozepam diffusion extracellular to periplasm
   7-Amino Nitrozepam [extracellular space] <=> 7-Amino Nitrozepam [periplasm]

239. L-arabinose diffusion extracellular to periplasm
   L-arabinose [extracellular space] <=> L-arabinose [periplasm]

240. L-arabinose transport via ABC system, periplasmatic, EC 3.6.3.17
   L-arabinose [periplasm] + ATP [cytosol] + H2O [cytosol] => ADP [cytosol] + L-arabinose [cytosol] + H+ [cytosol] + phosphate [cytosol]

241. L-arabinose transport via proton symport, periplasmatic
   L-arabinose [periplasm] + H+ [periplasm] <=> L-arabinose [cytosol] + H+ [cytosol]

242. Arbutin diffusion extracellular to periplasm
   Arbutin [extracellular space] <=> Arbutin [periplasm]

243. arbutin transport via PEP:Pyr PTS, periplasmatic
   Arbutin [periplasm] + Phosphoenolpyruvate [cytosol] => Arbutin 6-phosphate [cytosol] + Pyruvate [cytosol]

244. L-arginine diffusion extracellular to periplasm
   L-arginine [extracellular space] <=> L-arginine [periplasm]

245. Y+Lat2 Utilized Transport, periplasmatic
   L-arginine [periplasm] + Ornithine [cytosol] <=> L-arginine [cytosol] + Ornithine [periplasm]

246. ornithine transport via ABC system, periplasmatic, EC 3.6.3.21
   ATP [cytosol] + H2O [cytosol] + Ornithine [periplasm] => ADP [cytosol] + H+ [cytosol] + Ornithine [cytosol] + phosphate [cytosol]

247. Ornithine diffusion extracellular to periplasm
   Ornithine [extracellular space] <=> Ornithine [periplasm]

248. L-asparagine diffusion extracellular to periplasm
   L-asparagine [extracellular space] <=> L-asparagine [periplasm]

249. L-asparagine reversible transport via proton symport, periplasmatic
   L-asparagine [periplasm] + H+ [periplasm] <=> L-asparagine [cytosol] + H+ [cytosol]

250. arsenite diffusion extracellular to periplasm
   arsenite [extracellular space] <=> arsenite [periplasm]

251. arsenite transport via diffusion, periplasmatic
   arsenite [periplasm] <=> arsenite [cytosol]

252. arsenate diffusion extracellular to periplasm
   arsenate [extracellular space] <=> arsenate [periplasm]

253. Arsenate transport via permease, periplasmatic
   arsenate [periplasm] <=> arsenate [cytosol]

254. L-aspartate diffusion extracellular to periplasm
   L-aspartate [extracellular space] <=> L-aspartate [periplasm]

255. L-aspartate transport via ABC system, periplasmatic, EC 3.6.3.21
   L-aspartate [periplasm] + ATP [cytosol] + H2O [cytosol] => ADP [cytosol] + L-aspartate [cytosol] + H+ [cytosol] + phosphate [cytosol]

256. Aspartate transport via proton symport (2 H) irreversible, periplasmatic
   L-aspartate [periplasm] + 2 H+ [periplasm] => L-aspartate [cytosol] + 2 H+ [cytosol]

257. L-asparate transport via proton symport (3 H), periplasmatic
   L-aspartate [periplasm] + 3 H+ [periplasm] => L-aspartate [cytosol] + 3 H+ [cytosol]

258. beta-glucuronidase reaction product export atorvastatin-acid, periplasmatic
   atorvastatin-acid [cytosol] => atorvastatin-acid [periplasm]

259. atorvastatin-acid diffusion extracellular to periplasm
   atorvastatin-acid [extracellular space] <=> atorvastatin-acid [periplasm]

260. atorvastatin-acyl-glucuronide / G2 diffusion extracellular to periplasm
   atorvastatin-acyl-glucuronide / G2 [extracellular space] <=> atorvastatin-acyl-glucuronide / G2 [periplasm]

261. Glucuronate transport in via proton symport atorvastatin-acyl-glucuronide / G2, periplasmatic
   atorvastatin-acyl-glucuronide / G2 [periplasm] + H+ [periplasm] => atorvastatin-acyl-glucuronide / G2 [cytosol] + H+ [cytosol]

262. atorvastatin-ether-glucuronide -G1 diffusion extracellular to periplasm
   atorvastatin-ether-glucuronide -G1 [extracellular space] <=> atorvastatin-ether-glucuronide -G1 [periplasm]

263. Glucuronate transport in via proton symport atorvastatin-ether-glucuronide -G1, periplasmatic
   atorvastatin-ether-glucuronide -G1 [periplasm] + H+ [periplasm] => atorvastatin-ether-glucuronide -G1 [cytosol] + H+ [cytosol]

264. atorvastatin-lactone-ether-glucuronide / G3 diffusion extracellular to periplasm
   atorvastatin-lactone-ether-glucuronide / G3 [extracellular space] <=> atorvastatin-lactone-ether-glucuronide / G3 [periplasm]

265. Glucuronate transport in via proton symport atorvastatin-lactone-ether-glucuronide / G3, periplasmatic
   atorvastatin-lactone-ether-glucuronide / G3 [periplasm] + H+ [periplasm] => atorvastatin-lactone-ether-glucuronide / G3 [cytosol] + H+ [cytosol]

266. beta-glucuronidase reaction product export atorvastatin-lactone, periplasmatic
   atorvastatin-lactone [cytosol] => atorvastatin-lactone [periplasm]

267. atorvastatin-lactone diffusion extracellular to periplasm
   atorvastatin-lactone [extracellular space] <=> atorvastatin-lactone [periplasm]

268. (R)-3-hydroxybutyrate diffusion extracellular to periplasm
   (R)-3-hydroxybutyrate [extracellular space] <=> (R)-3-hydroxybutyrate [periplasm]

269. Transport of (R)-3-hydroxybutanoate [extraorganism-cytosol](passive), periplasmatic
   (R)-3-hydroxybutyrate [periplasm] <=> (R)-3-hydroxybutyrate [cytosol]

270. Bis-(P-Hydroxy-Phenyl)-Pyridyl-2-Methane Glucuronide diffusion extracellular to periplasm
   Bis-(P-Hydroxy-Phenyl)-Pyridyl-2-Methane Glucuronide [extracellular space] <=> Bis-(P-Hydroxy-Phenyl)-Pyridyl-2-Methane Glucuronide [periplasm]

271. Glucuronate transport in via proton symport Bis-(P-Hydroxy-Phenyl)-Pyridyl-2-Methane Glucuronide, periplasmatic
   Bis-(P-Hydroxy-Phenyl)-Pyridyl-2-Methane Glucuronide [periplasm] + H+ [periplasm] => Bis-(P-Hydroxy-Phenyl)-Pyridyl-2-Methane Glucuronide [cytosol] + H+ [cytosol]

272. beta-glucuronidase reaction product export (Bis-(P-Hydroxyphenyl)-Pyridyl-2-Methane, periplasmatic
   (Bis-(P-Hydroxyphenyl)-Pyridyl-2-Methane [cytosol] => (Bis-(P-Hydroxyphenyl)-Pyridyl-2-Methane [periplasm]

273. (Bis-(P-Hydroxyphenyl)-Pyridyl-2-Methane diffusion extracellular to periplasm
   (Bis-(P-Hydroxyphenyl)-Pyridyl-2-Methane [extracellular space] <=> (Bis-(P-Hydroxyphenyl)-Pyridyl-2-Methane [periplasm]

274. beta-glucuronidase reaction product export BILR 355, periplasmatic
   BILR 355 [cytosol] => BILR 355 [periplasm]

275. BILR 355 diffusion extracellular to periplasm
   BILR 355 [extracellular space] <=> BILR 355 [periplasm]

276. BILR M10 diffusion extracellular to periplasm
   BILR M10 [extracellular space] <=> BILR M10 [periplasm]

277. Glucuronate transport in via proton symport BILR M10, periplasmatic
   BILR M10 [periplasm] + H+ [periplasm] => BILR M10 [cytosol] + H+ [cytosol]

278. BILR M12 diffusion extracellular to periplasm
   BILR M12 [extracellular space] <=> BILR M12 [periplasm]

279. Glucuronate transport in via proton symport BILR M12, periplasmatic
   BILR M12 [periplasm] + H+ [periplasm] => BILR M12 [cytosol] + H+ [cytosol]

280. beta-glucuronidase reaction product export BILR M14, periplasmatic
   BILR M14 [cytosol] => BILR M14 [periplasm]

281. BILR M14 diffusion extracellular to periplasm
   BILR M14 [extracellular space] <=> BILR M14 [periplasm]

282. BILR M15 diffusion extracellular to periplasm
   BILR M15 [extracellular space] <=> BILR M15 [periplasm]

283. Glucuronate transport in via proton symport BILR M15, periplasmatic
   BILR M15 [periplasm] + H+ [periplasm] => BILR M15 [cytosol] + H+ [cytosol]

284. BILR M16 diffusion extracellular to periplasm
   BILR M16 [extracellular space] <=> BILR M16 [periplasm]

285. Glucuronate transport in via proton symport BILR M16, periplasmatic
   BILR M16 [periplasm] + H+ [periplasm] => BILR M16 [cytosol] + H+ [cytosol]

286. beta-glucuronidase reaction product export BILR M7, periplasmatic
   BILR M7 [cytosol] => BILR M7 [periplasm]

287. BILR M7 diffusion extracellular to periplasm
   BILR M7 [extracellular space] <=> BILR M7 [periplasm]

288. Bosentan Glucuronide diffusion extracellular to periplasm
   Bosentan Glucuronide [extracellular space] <=> Bosentan Glucuronide [periplasm]

289. Glucuronate transport in via proton symport Bosentan Glucuronide, periplasmatic
   Bosentan Glucuronide [periplasm] + H+ [periplasm] => Bosentan Glucuronide [cytosol] + H+ [cytosol]

290. beta-glucuronidase reaction product export Bosentan, periplasmatic
   Bosentan [cytosol] => Bosentan [periplasm]

291. Bosentan diffusion extracellular to periplasm
   Bosentan [extracellular space] <=> Bosentan [periplasm]

292. Biotin diffusion extracellular to periplasm
   Biotin [extracellular space] <=> Biotin [periplasm]

293. Biotin uptake via permease (reversible), periplasmatic
   Biotin [periplasm] <=> Biotin [cytosol]

294. butanesulfonate diffusion extracellular to periplasm
   butanesulfonate [extracellular space] <=> butanesulfonate [periplasm]

295. butanesulfonate transport via ABC system, periplasmatic
   ATP [cytosol] + butanesulfonate [periplasm] + H2O [cytosol] => ADP [cytosol] + butanesulfonate [cytosol] + H+ [cytosol] + phosphate [cytosol]

296. Benzamide transport via proton symport, periplasm
   Benzamide [periplasm] + H+ [periplasm] <=> Benzamide [cytosol] + H+ [cytosol]

297. Benzoic Acid Glucuronide diffusion extracellular to periplasm
   Benzoic Acid Glucuronide [extracellular space] <=> Benzoic Acid Glucuronide [periplasm]

298. Glucuronate transport in via proton symport Benzoic Acid Glucuronide, periplasmatic
   Benzoic Acid Glucuronide [periplasm] + H+ [periplasm] => Benzoic Acid Glucuronide [cytosol] + H+ [cytosol]

299. beta-glucuronidase reaction product export Benzoate, periplasmatic
   benzoate [cytosol] => benzoate [periplasm]

300. benzoate diffusion extracellular to periplasm
   benzoate [extracellular space] <=> benzoate [periplasm]

301. chenodeoxycholate diffusion extracellular to periplasm
   chenodeoxycholate [extracellular space] <=> chenodeoxycholate [periplasm]

302. Bile acid transport, chenodeoxycholate, periplasmatic
   chenodeoxycholate [periplasm] + H+ [periplasm] <=> chenodeoxycholate [cytosol] + H+ [cytosol]

303. calcium(2+) diffusion extracellular to periplasm, EC 3.6.3.8
   calcium(2+) [extracellular space] <=> calcium(2+) [periplasm]

304. Calcium transport via proton antiport, irreversible, periplasmatic
   calcium(2+) [periplasm] + H+ [cytosol] => calcium(2+) [cytosol] + H+ [periplasm]

305. S-carboxy ibuprofen glucuronide diffusion extracellular to periplasm
   S-carboxy ibuprofen glucuronide [extracellular space] <=> S-carboxy ibuprofen glucuronide [periplasm]

306. Glucuronate transport in via proton symport (in),S-carboxy ibuprofen glucuronide, periplasmatic
   S-carboxy ibuprofen glucuronide [periplasm] + H+ [periplasm] => S-carboxy ibuprofen glucuronide [cytosol] + H+ [cytosol]

307. beta-glucuronidase reaction product export,S-carboxy ibuprofen, periplasmatic
   S-carboxy ibuprofen [cytosol] => S-carboxy ibuprofen [periplasm]

308. S-carboxy ibuprofen diffusion extracellular to periplasm
   S-carboxy ibuprofen [extracellular space] <=> S-carboxy ibuprofen [periplasm]

309. Cob(I)alamin diffusion extracellular to periplasm
   Cob(I)alamin [extracellular space] <=> Cob(I)alamin [periplasm]

310. Cob(1)alamin transport via ABC system, periplasmatic, EC 3.6.3.33
   ATP [cytosol] + Cob(I)alamin [periplasm] + H2O [cytosol] => ADP [cytosol] + Cob(I)alamin [cytosol] + H+ [cytosol] + phosphate [cytosol]

311. Cobalamin secretion, periplasmatic
   Cob(I)alamin [cytosol] => Cob(I)alamin [periplasm]

312. Cob(II)alamin diffusion extracellular to periplasm
   Cob(II)alamin [extracellular space] <=> Cob(II)alamin [periplasm]

313. Cob(II)alamin transport via ABC system, periplasmatic
   ATP [cytosol] + Cob(II)alamin [periplasm] + H2O [cytosol] => ADP [cytosol] + Cob(II)alamin [cytosol] + H+ [cytosol] + phosphate [cytosol]

314. Carbamazepine Glucuronide diffusion extracellular to periplasm
   Carbamazepine Glucuronide [extracellular space] <=> Carbamazepine Glucuronide [periplasm]

315. Glucuronate transport in via proton symport Carbamazepine Glucuronide, periplasmatic
   Carbamazepine Glucuronide [periplasm] + H+ [periplasm] => Carbamazepine Glucuronide [cytosol] + H+ [cytosol]

316. beta-glucuronidase reaction product export Carbamazepine, periplasmatic
   Carbamazepine [cytosol] => Carbamazepine [periplasm]

317. Carbamazepine diffusion extracellular to periplasm
   Carbamazepine [extracellular space] <=> Carbamazepine [periplasm]

318. cadmium transport out via ABC system, periplasmatic
   ATP [cytosol] + Cadmium [cytosol] + H2O [cytosol] => ADP [cytosol] + Cadmium [periplasm] + H+ [cytosol] + phosphate [cytosol]

319. Cadmium diffusion extracellular to periplasm
   Cadmium [extracellular space] <=> Cadmium [periplasm]

320. CD6168 Glucuronide diffusion extracellular to periplasm
   CD6168 Glucuronide [extracellular space] <=> CD6168 Glucuronide [periplasm]

321. Glucuronate transport in via proton symport CD6168 Glucuronide, periplasmatic
   CD6168 Glucuronide [periplasm] + H+ [periplasm] => CD6168 Glucuronide [cytosol] + H+ [cytosol]

322. beta-glucuronidase reaction product export CD6168, periplasmatic
   CD6168 [cytosol] => CD6168 [periplasm]

323. CD6168 diffusion extracellular to periplasm
   CD6168 [extracellular space] <=> CD6168 [periplasm]

324. L-cysteinylglycine diffusion extracellular to periplasm
   L-cysteinylglycine [extracellular space] <=> L-cysteinylglycine [periplasm]

325. L-cysteinylglycine transport via ABC system, periplasmatic
   ATP [cytosol] + L-cysteinylglycine [periplasm] + H2O [cytosol] => ADP [cytosol] + L-cysteinylglycine [cytosol] + H+ [cytosol] + phosphate [cytosol]

326. Chloramphenicol 3-Glucuronide diffusion extracellular to periplasm
   Chloramphenicol 3-Glucuronide [extracellular space] <=> Chloramphenicol 3-Glucuronide [periplasm]

327. Glucuronate transport in via proton symport Chloramphenicol 3-Glucuronide, periplasmatic
   Chloramphenicol 3-Glucuronide [periplasm] + H+ [periplasm] => Chloramphenicol 3-Glucuronide [cytosol] + H+ [cytosol]

328. beta-glucuronidase reaction product export Chloramphenicol, periplasmatic
   Chloramphenicol [cytosol] => Chloramphenicol [periplasm]

329. Chloramphenicol diffusion extracellular to periplasm
   Chloramphenicol [extracellular space] <=> Chloramphenicol [periplasm]

330. Cholate diffusion extracellular to periplasm
   Cholate [extracellular space] <=> Cholate [periplasm]

331. Bile acid transport, cholate, periplasmatic
   Cholate [periplasm] + H+ [periplasm] <=> Cholate [cytosol] + H+ [cytosol]

332. Choline diffusion extracellular to periplasm
   Choline [extracellular space] <=> Choline [periplasm]

333. choline transport via proton symport, reversible, periplasmatic
   Choline [periplasm] + H+ [periplasm] <=> Choline [cytosol] + H+ [cytosol]

334. Citrate diffusion extracellular to periplasm
   Citrate [extracellular space] <=> Citrate [periplasm]

335. Citrate transport via succinate antiport, periplasmatic
   Citrate [periplasm] + Succinate [cytosol] <=> Citrate [cytosol] + Succinate [periplasm]

336. succinate transport via proton symport (2 H), periplasmatic
   2 H+ [periplasm] + Succinate [periplasm] => 2 H+ [cytosol] + Succinate [cytosol]

337. Succinate transport via diffusion, periplasmatic
   Succinate [cytosol] <=> Succinate [periplasm]

338. Succintate transport via proton symport (3 H), periplasmatic
   3 H+ [periplasm] + Succinate [periplasm] => 3 H+ [cytosol] + Succinate [cytosol]

339. Succinate diffusion extracellular to periplasm
   Succinate [extracellular space] <=> Succinate [periplasm]

340. iron (III) dicitrate transport via ABC system, periplasmatic
   ATP [cytosol] + 2 Citrate [periplasm] + Fe3+ [periplasm] + H2O [cytosol] => ADP [cytosol] + 2 Citrate [cytosol] + Fe3+ [cytosol] + H+ [cytosol] + phosphate [cytosol]

341. Carboxycelecoxib Glucuronide diffusion extracellular to periplasm
   Carboxycelecoxib Glucuronide [extracellular space] <=> Carboxycelecoxib Glucuronide [periplasm]

342. Glucuronate transport in via proton symport Carboxycelecoxib Glucuronide, periplasmatic
   Carboxycelecoxib Glucuronide [periplasm] + H+ [periplasm] => Carboxycelecoxib Glucuronide [cytosol] + H+ [cytosol]

343. beta-glucuronidase reaction product export Carboxycelecoxib, periplasmatic
   Carboxycelecoxib [cytosol] => Carboxycelecoxib [periplasm]

344. Carboxycelecoxib diffusion extracellular to periplasm
   Carboxycelecoxib [extracellular space] <=> Carboxycelecoxib [periplasm]

345. Celecoxib Glucuronide diffusion extracellular to periplasm
   Celecoxib Glucuronide [extracellular space] <=> Celecoxib Glucuronide [periplasm]

346. Glucuronate transport in via proton symport Celecoxib Glucuronide, periplasmatic
   Celecoxib Glucuronide [periplasm] + H+ [periplasm] => Celecoxib Glucuronide [cytosol] + H+ [cytosol]

347. beta-glucuronidase reaction product export Celecoxib, periplasmatic
   Celecoxib [cytosol] => Celecoxib [periplasm]

348. Celecoxib diffusion extracellular to periplasm
   Celecoxib [extracellular space] <=> Celecoxib [periplasm]

349. beta-glucuronidase reaction product export Clopidogrel Carboxylic Acid, periplasmatic
   Clopidogrel Carboxylic Acid [cytosol] => Clopidogrel Carboxylic Acid [periplasm]

350. Clopidogrel Carboxylic Acid diffusion extracellular to periplasm
   Clopidogrel Carboxylic Acid [extracellular space] <=> Clopidogrel Carboxylic Acid [periplasm]

351. Clopidogrel Acyl-Beta-D-Glucuronide diffusion extracellular to periplasm
   Clopidogrel Acyl-Beta-D-Glucuronide [extracellular space] <=> Clopidogrel Acyl-Beta-D-Glucuronide [periplasm]

352. Glucuronate transport in via proton symport Clopidogrel Acyl-Beta-D-Glucuronide, periplasmatic
   Clopidogrel Acyl-Beta-D-Glucuronide [periplasm] + H+ [periplasm] => Clopidogrel Acyl-Beta-D-Glucuronide [cytosol] + H+ [cytosol]

353. Chloride diffusion extracellular to periplasm
   Chloride [extracellular space] <=> Chloride [periplasm]

354. Major Facilitator(MFS) TCDB:2.A.1.14.6, periplasmatic
   Chloride [periplasm] <=> Chloride [cytosol]

355. carbon dioxide diffusion extracellular to periplasm
   CO2 [extracellular space] <=> CO2 [periplasm]

356. CO2 Transporter via Diffusion, periplasmatic
   CO2 [periplasm] <=> CO2 [cytosol]

357. Co2+ diffusion extracellular to periplasm
   Co2+ [extracellular space] <=> Co2+ [periplasm]

358. cobalt transport in/out via permease (no H+), periplasmatic
   Co2+ [cytosol] <=> Co2+ [periplasm]

359. L-Carnitine diffusion extracellular to periplasm
   L-Carnitine [extracellular space] <=> L-Carnitine [periplasm]

360. Carnitine/butyrobetaine antiporter, periplasmatic
   L-Carnitine [periplasm] + gamma-butyrobetaine [cytosol] <=> L-Carnitine [cytosol] + gamma-butyrobetaine [periplasm]

361. gamma-butyrobetaine diffusion extracellular to periplasm
   gamma-butyrobetaine [extracellular space] <=> gamma-butyrobetaine [periplasm]

362. beta-glucuronidase reaction product export cerivastatin-M1, periplasmatic
   cerivastatin-M1 [cytosol] => cerivastatin-M1 [periplasm]

363. cerivastatin-M1 diffusion extracellular to periplasm
   cerivastatin-M1 [extracellular space] <=> cerivastatin-M1 [periplasm]

364. beta-glucuronidase reaction product export cerivastatin-M23, periplasmatic
   cerivastatin-M23 [cytosol] => cerivastatin-M23 [periplasm]

365. cerivastatin-M23 diffusion extracellular to periplasm
   cerivastatin-M23 [extracellular space] <=> cerivastatin-M23 [periplasm]

366. cytosine diffusion extracellular to periplasm
   cytosine [extracellular space] <=> cytosine [periplasm]

367. cytosine transport in via proton symport, periplasmatic
   cytosine [periplasm] + H+ [periplasm] => cytosine [cytosol] + H+ [cytosol]

368. crotonobetaine diffusion extracellular to periplasm
   crotonobetaine [extracellular space] <=> crotonobetaine [periplasm]

369. Crotonobetaine transport, periplasmatic
   crotonobetaine [cytosol] => crotonobetaine [periplasm]

370. Cu2+ diffusion extracellular to periplasm
   Cu2+ [extracellular space] <=> Cu2+ [periplasm]

371. Copper transport via ABC system, periplasmatic
   ATP [cytosol] + Cu2+ [periplasm] + H2O [cytosol] => ADP [cytosol] + Cu2+ [cytosol] + H+ [cytosol] + phosphate [cytosol]

372. Copper export via ATPase, periplasmatic
   ATP [cytosol] + Cu2+ [cytosol] + H2O [cytosol] => ADP [cytosol] + Cu2+ [periplasm] + H+ [cytosol] + phosphate [cytosol]

373. cerivastatin-M1-glucuronide diffusion extracellular to periplasm
   cerivastatin-M1-glucuronide [extracellular space] <=> cerivastatin-M1-glucuronide [periplasm]

374. Glucuronate transport in via proton symport cerivastatin-M1-glucuronide, periplasmatic
   cerivastatin-M1-glucuronide [periplasm] + H+ [periplasm] => cerivastatin-M1-glucuronide [cytosol] + H+ [cytosol]

375. cerivastatin-M23-glucuronide diffusion extracellular to periplasm
   cerivastatin-M23-glucuronide [extracellular space] <=> cerivastatin-M23-glucuronide [periplasm]

376. Glucuronate transport in via proton symport cerivastatin-M23-glucuronide, periplasmatic
   cerivastatin-M23-glucuronide [periplasm] + H+ [periplasm] => cerivastatin-M23-glucuronide [cytosol] + H+ [cytosol]

377. Cyanate diffusion extracellular to periplasm
   Cyanate [extracellular space] <=> Cyanate [periplasm]

378. Cyanate transport via proton symport, periplasmatic
   Cyanate [periplasm] + H+ [periplasm] => Cyanate [cytosol] + H+ [cytosol]

379. Cytidine diffusion extracellular to periplasm
   Cytidine [extracellular space] <=> Cytidine [periplasm]

380. cytidine transport in via proton symport, periplasmatic
   Cytidine [periplasm] + H+ [periplasm] => Cytidine [cytosol] + H+ [cytosol]

381. Cytidine Transport in via Sodium Symport, periplasmatic
   Cytidine [periplasm] + Sodium [periplasm] => Cytidine [cytosol] + Sodium [cytosol]

382. Clonazepam diffusion extracellular to periplasm
   Clonazepam [extracellular space] <=> Clonazepam [periplasm]

383. Deaminated Amiodarone Glucuronide (M14) diffusion extracellular to periplasm
   Deaminated Amiodarone Glucuronide (M14) [extracellular space] <=> Deaminated Amiodarone Glucuronide (M14) [periplasm]

384. Glucuronate transport in via proton symport Deaminated Amiodarone Glucuronide (M14), periplasmatic
   Deaminated Amiodarone Glucuronide (M14) [periplasm] + H+ [periplasm] => Deaminated Amiodarone Glucuronide (M14) [cytosol] + H+ [cytosol]

385. beta-glucuronidase reaction product export Deaminated Amiodarone (M5), periplasmatic
   Deaminated Amiodarone (M5) [cytosol] => Deaminated Amiodarone (M5) [periplasm]

386. Deaminated Amiodarone (M5) diffusion extracellular to periplasm
   Deaminated Amiodarone (M5) [extracellular space] <=> Deaminated Amiodarone (M5) [periplasm]

387. 2-deoxyadenosine diffusion extracellular to periplasm
   2-deoxyadenosine [extracellular space] <=> 2-deoxyadenosine [periplasm]

388. deoxyadenosine transport in via proton symport reversible, periplasmatic
   2-deoxyadenosine [periplasm] + H+ [periplasm] <=> 2-deoxyadenosine [cytosol] + H+ [cytosol]

389. Diclofenac Acyl Glucuronide diffusion extracellular to periplasm
   Diclofenac Acyl Glucuronide [extracellular space] <=> Diclofenac Acyl Glucuronide [periplasm]

390. Glucuronate transport in via proton symport Diclofenac Acyl Glucuronide, periplasmatic
   Diclofenac Acyl Glucuronide [periplasm] + H+ [periplasm] => Diclofenac Acyl Glucuronide [cytosol] + H+ [cytosol]

391. beta-glucuronidase reaction product export Diclofenac, periplasmatic
   Diclofenac [cytosol] => Diclofenac [periplasm]

392. Diclofenac diffusion extracellular to periplasm
   Diclofenac [extracellular space] <=> Diclofenac [periplasm]

393. deoxycholic acid diffusion extracellular to periplasm
   deoxycholic acid [extracellular space] <=> deoxycholic acid [periplasm]

394. Deoxycytidine diffusion extracellular to periplasm
   Deoxycytidine [extracellular space] <=> Deoxycytidine [periplasm]

395. deoxycytidine transport in via proton symport reversible, periplasmatic
   Deoxycytidine [periplasm] + H+ [periplasm] <=> Deoxycytidine [cytosol] + H+ [cytosol]

396. Di-N-Desethylamiodarone Glucuronide Conjugate (DDEA_Glc)  diffusion extracellular to periplasm
   Di-N-Desethylamiodarone Glucuronide Conjugate (DDEA_Glc) [extracellular space] <=> Di-N-Desethylamiodarone Glucuronide Conjugate (DDEA_Glc) [periplasm]

397. Glucuronate transport in via proton symport Di-N-Desethylamiodarone Glucuronide Conjugate (DDEA_Glc), periplasmatic
   Di-N-Desethylamiodarone Glucuronide Conjugate (DDEA_Glc) [periplasm] + H+ [periplasm] => Di-N-Desethylamiodarone Glucuronide Conjugate (DDEA_Glc) [cytosol] + H+ [cytosol]

398. beta-glucuronidase reaction product export Di-N-Desethylamiodarone (DDEA), periplasmatic
   Di-N-Desethylamiodarone (DDEA) [cytosol] => Di-N-Desethylamiodarone (DDEA) [periplasm]

399. Di-N-Desethylamiodarone (DDEA)  diffusion extracellular to periplasm
   Di-N-Desethylamiodarone (DDEA) [extracellular space] <=> Di-N-Desethylamiodarone (DDEA) [periplasm]

400. Desmethylastemozole Glucuronide diffusion extracellular to periplasm
   Desmethylastemozole Glucuronide [extracellular space] <=> Desmethylastemozole Glucuronide [periplasm]

401. Glucuronate transport in via proton symport Desmethylastemozole Glucuronide, periplasmatic
   Desmethylastemozole Glucuronide [periplasm] + H+ [periplasm] => Desmethylastemozole Glucuronide [cytosol] + H+ [cytosol]

402. beta-glucuronidase reaction product export Desmethylastemizole, periplasmatic
   Desmethylastemizole [cytosol] => Desmethylastemizole [periplasm]

403. Desmethylastemizole diffusion extracellular to periplasm
   Desmethylastemizole [extracellular space] <=> Desmethylastemizole [periplasm]

404. Gemcitabine diffusion extracellular to periplasm
   Gemcitabine [extracellular space] <=> Gemcitabine [periplasm]

405. Cytidine Deaminase (Gemcitabine), periplasmatic
   Gemcitabine + H2O + H+ => 2,2-Difluorodeoxyuridine + Ammonium  (periplasm)

406. 2,2-Difluorodeoxyuridine diffusion extracellular to periplasm
   2,2-Difluorodeoxyuridine [extracellular space] <=> 2,2-Difluorodeoxyuridine [periplasm]

407. glycochenodeoxycholate diffusion extracellular to periplasm
   glycochenodeoxycholate [extracellular space] <=> glycochenodeoxycholate [periplasm]

408. Deoxyguanosine diffusion extracellular to periplasm
   Deoxyguanosine [extracellular space] <=> Deoxyguanosine [periplasm]

409. deoxyguanosine transport in via proton symport, periplasmatic
   Deoxyguanosine [periplasm] + H+ [periplasm] => Deoxyguanosine [cytosol] + H+ [cytosol]

410. 5,6-Dihydro-5-fluorouracil diffusion extracellular to periplasm
   5,6-Dihydro-5-fluorouracil [extracellular space] <=> 5,6-Dihydro-5-fluorouracil [periplasm]

411. 5,6-Dihydro 5-Fluoro Uracil Transport via Faciliated Diffusion, periplasmatic
   5,6-Dihydro-5-fluorouracil [periplasm] <=> 5,6-Dihydro-5-fluorouracil [cytosol]

412. 2,3-dihydroxicinnamic acid diffusion extracellular to periplasm
   2,3-dihydroxicinnamic acid [extracellular space] <=> 2,3-dihydroxicinnamic acid [periplasm]

413. 2,3-dihydroxicinnamic acid transport in via proton symport reversible, periplasmatic
   2,3-dihydroxicinnamic acid [periplasm] + H+ [periplasm] <=> 2,3-dihydroxicinnamic acid [cytosol] + H+ [cytosol]

414. 3-(2,3-Dihydroxyphenyl)propanoate diffusion extracellular to periplasm
   3-(2,3-Dihydroxyphenyl)propanoate [extracellular space] <=> 3-(2,3-Dihydroxyphenyl)propanoate [periplasm]

415. 3-(2,3-Dihydroxyphenyl)propanoate transport in via proton symport reversible, periplasmatic
   3-(2,3-Dihydroxyphenyl)propanoate [periplasm] + H+ [periplasm] <=> 3-(2,3-Dihydroxyphenyl)propanoate [cytosol] + H+ [cytosol]

416. Digoxin 16-Glucuronide diffusion extracellular to periplasm
   Digoxin 16-Glucuronide [extracellular space] <=> Digoxin 16-Glucuronide [periplasm]

417. Glucuronate transport in via proton symport Digoxin 16-Glucuronide, periplasmatic
   Digoxin 16-Glucuronide [periplasm] + H+ [periplasm] => Digoxin 16-Glucuronide [cytosol] + H+ [cytosol]

418. beta-glucuronidase reaction product export Digoxin, periplasmatic
   Digoxin [cytosol] => Digoxin [periplasm]

419. Digoxin diffusion extracellular to periplasm
   Digoxin [extracellular space] <=> Digoxin [periplasm]

420. Deoxyinosine diffusion extracellular to periplasm
   Deoxyinosine [extracellular space] <=> Deoxyinosine [periplasm]

421. deoxyinosine transport in via proton symport, periplasmatic
   Deoxyinosine [periplasm] + H+ [periplasm] => Deoxyinosine [cytosol] + H+ [cytosol]

422. Deleobuvir Glucuronide diffusion extracellular to periplasm
   Deleobuvir Glucuronide [extracellular space] <=> Deleobuvir Glucuronide [periplasm]

423. Glucuronate transport in via proton symport Deleobuvir Glucuronide, periplasmatic
   Deleobuvir Glucuronide [periplasm] + H+ [periplasm] => Deleobuvir Glucuronide [cytosol] + H+ [cytosol]

424. beta-glucuronidase reaction product export Deleobuvir, periplasmatic
   Deleobuvir [cytosol] => Deleobuvir [periplasm]

425. Deleobuvir diffusion extracellular to periplasm
   Deleobuvir [extracellular space] <=> Deleobuvir [periplasm]

426. Dimethylamine diffusion extracellular to periplasm
   Dimethylamine [extracellular space] <=> Dimethylamine [periplasm]

427. Dimethylamine transport via proton symport, reversible, periplasmatic
   Dimethylamine [periplasm] + H+ [periplasm] <=> Dimethylamine [cytosol] + H+ [cytosol]

428. Dimethyl sulfoxide diffusion extracellular to periplasm
   Dimethyl sulfoxide [extracellular space] <=> Dimethyl sulfoxide [periplasm]

429. Dimethyl sulfide diffusion extracellular to periplasm
   Dimethyl sulfide [extracellular space] <=> Dimethyl sulfide [periplasm]

430. beta-glucuronidase reaction product export 5-O-Desmethyl Donepezil, periplasmatic
   5-O-Desmethyl Donepezil [cytosol] => 5-O-Desmethyl Donepezil [periplasm]

431. 5-O-Desmethyl Donepezil diffusion extracellular to periplasm
   5-O-Desmethyl Donepezil [extracellular space] <=> 5-O-Desmethyl Donepezil [periplasm]

432. beta-glucuronidase reaction product export 6-O-Desmethyldonepezil, periplasmatic
   6-O-Desmethyldonepezil [cytosol] => 6-O-Desmethyldonepezil [periplasm]

433. 6-O-Desmethyldonepezil diffusion extracellular to periplasm
   6-O-Desmethyldonepezil [extracellular space] <=> 6-O-Desmethyldonepezil [periplasm]

434. Donepezil Metabolite M11 diffusion extracellular to periplasm
   Donepezil Metabolite M11 [extracellular space] <=> Donepezil Metabolite M11 [periplasm]

435. Glucuronate transport in via proton symport Donepezil Metabolite M11, periplasmatic
   Donepezil Metabolite M11 [periplasm] + H+ [periplasm] => Donepezil Metabolite M11 [cytosol] + H+ [cytosol]

436. Donepezil Metabolite M12 diffusion extracellular to periplasm
   Donepezil Metabolite M12 [extracellular space] <=> Donepezil Metabolite M12 [periplasm]

437. Glucuronate transport in via proton symport Donepezil Metabolite M12, periplasmatic
   Donepezil Metabolite M12 [periplasm] + H+ [periplasm] => Donepezil Metabolite M12 [cytosol] + H+ [cytosol]

438. Donepezil Metabolite M13 diffusion extracellular to periplasm
   Donepezil Metabolite M13 [extracellular space] <=> Donepezil Metabolite M13 [periplasm]

439. Glucuronate transport in via proton symport Donepezil Metabolite M13, periplasmatic
   Donepezil Metabolite M13 [periplasm] + H+ [periplasm] => Donepezil Metabolite M13 [cytosol] + H+ [cytosol]

440. Donepezil Metabolite M14 diffusion extracellular to periplasm
   Donepezil Metabolite M14 [extracellular space] <=> Donepezil Metabolite M14 [periplasm]

441. Glucuronate transport in via proton symport Donepezil Metabolite M14, periplasmatic
   Donepezil Metabolite M14 [periplasm] + H+ [periplasm] => Donepezil Metabolite M14 [cytosol] + H+ [cytosol]

442. beta-glucuronidase reaction product export Donepezil Metabolite M9, periplasmatic
   Donepezil Metabolite M9 [cytosol] => Donepezil Metabolite M9 [periplasm]

443. Donepezil Metabolite M9 diffusion extracellular to periplasm
   Donepezil Metabolite M9 [extracellular space] <=> Donepezil Metabolite M9 [periplasm]

444. Etravarine Dihydroxylated Glucuronide diffusion extracellular to periplasm
   Etravarine Dihydroxylated Glucuronide [extracellular space] <=> Etravarine Dihydroxylated Glucuronide [periplasm]

445. Glucuronate transport in via proton symport Etravarine Dihydroxylated Glucuronide, periplasmatic
   Etravarine Dihydroxylated Glucuronide [periplasm] + H+ [periplasm] => Etravarine Dihydroxylated Glucuronide [cytosol] + H+ [cytosol]

446. beta-glucuronidase reaction product export Etravarine Dihydroxylated (M4  M5  M6), periplasmatic
   Etravarine Dihydroxylated (M4, M5, M6) [cytosol] => Etravarine Dihydroxylated (M4, M5, M6) [periplasm]

447. Etravarine Dihydroxylated (M4, M5, M6) diffusion extracellular to periplasm
   Etravarine Dihydroxylated (M4, M5, M6) [extracellular space] <=> Etravarine Dihydroxylated (M4, M5, M6) [periplasm]

448. Dihydroxyvoriconazole Glucuronide diffusion extracellular to periplasm
   Dihydroxyvoriconazole Glucuronide [extracellular space] <=> Dihydroxyvoriconazole Glucuronide [periplasm]

449. Glucuronate transport in via proton symport Dihydroxyvoriconazole Glucuronide, periplasmatic
   Dihydroxyvoriconazole Glucuronide [periplasm] + H+ [periplasm] => Dihydroxyvoriconazole Glucuronide [cytosol] + H+ [cytosol]

450. beta-glucuronidase reaction product export Dihydroxyvoriconazole, periplasmatic
   Dihydroxyvoriconazole [cytosol] => Dihydroxyvoriconazole [periplasm]

451. Dihydroxyvoriconazole diffusion extracellular to periplasm
   Dihydroxyvoriconazole [extracellular space] <=> Dihydroxyvoriconazole [periplasm]